Glycine, serine and threonine metabolism in Latilactobacillus curvatus
Subsystem of Latilactobacillus_curvatus_ELA214002__testmultiplegenomes.RAST.fbamodel (TheMEMOLab/SalmonMicrobialGenomeAtlas_SMGA), a genome-scale metabolic model of Latilactobacillus curvatus. It holds 8 reactions and 12 genes.
The model file names no subsystems; reactions are grouped by the subsystem or pathway that their identifiers have in BiGG, VMH, KEGG or MetaCyc, so a group may be only a fragment of its pathway.

reaction | equation | compartment | EC | gene rule | PMID
rxn00337_c0: ATP:L-aspartate 4-phosphotransferase | ATP + L-Aspartate <-> ADP + 4-Phospho-L-aspartate | cytosol_0 | 2.7.2.4 | Latilactobacillus_curvatus_ELA214002__testmultiplegenomes.RAST.CDS.1748 | -
rxn01643_c0: L-Aspartate-4-semialdehyde:NADP+ oxidoreductase (phosphorylating) | NADPH + H+ + 4-Phospho-L-aspartate -> NADP + Phosphate + L-Aspartate4-semialdehyde | cytosol_0 | 1.2.1.11 | Latilactobacillus_curvatus_ELA214002__testmultiplegenomes.RAST.CDS.1740 | -
rxn00737_c0: L threonine ammonia lyase 2 oxobutanoate forming | L-Threonine -> NH3 + 2-Oxobutyrate | cytosol_0 | 4.3.1.19 | Latilactobacillus_curvatus_ELA214002__testmultiplegenomes.RAST.CDS.352 | -
rxn01101_c0: 3-Phospho-D-glycerate:NAD+ 2-oxidoreductase | NAD + 3-Phosphoglycerate <-> NADH + H+ + 3-Phosphonooxypyruvate | cytosol_0 | 1.1.1.95 | Latilactobacillus_curvatus_ELA214002__testmultiplegenomes.RAST.CDS.1867 or Latilactobacillus_curvatus_ELA214002__testmultiplegenomes.RAST.CDS.67 | -
rxn10770_c0: choline dehydrogenase | NAD + Choline <-> NADH + H+ + Betaine aldehyde | cytosol_0 | 1.1.1.1 | Latilactobacillus_curvatus_ELA214002__testmultiplegenomes.RAST.CDS.69 or Latilactobacillus_curvatus_ELA214002__testmultiplegenomes.RAST.CDS.368 or Latilactobacillus_curvatus_ELA214002__testmultiplegenomes.RAST.CDS.208 | -
rxn00165_c0: L-serine ammonia-lyase | L-Serine -> NH3 + Pyruvate | cytosol_0 | 4.2.1.13, 4.3.1.17, 4.3.1.19 | (Latilactobacillus_curvatus_ELA214002__testmultiplegenomes.RAST.CDS.920 and Latilactobacillus_curvatus_ELA214002__testmultiplegenomes.RAST.CDS.919) or Latilactobacillus_curvatus_ELA214002__testmultiplegenomes.RAST.CDS.352 | -
rxn00692_c0: 5,10-Methylenetetrahydrofolate:glycine hydroxymethyltransferase | H2O + Glycine + 5-10-Methylenetetrahydrofolate <-> L-Serine + Tetrahydrofolate | cytosol_0 | 2.1.2.1 | Latilactobacillus_curvatus_ELA214002__testmultiplegenomes.RAST.CDS.601 | -
rxn06600_c0: S aminomethyldihydrolipoylprotein 6S tetrahydrofolate aminomethyltransferase ammonia forming | Tetrahydrofolate + S-Aminomethyldihydrolipoylprotein -> NH3 + 5-10-Methylenetetrahydrofolate + Dihydrolipolprotein | cytosol_0 | 2.1.2.10 | Latilactobacillus_curvatus_ELA214002__testmultiplegenomes.RAST.CDS.584 | -

Genes: Latilactobacillus_curvatus_ELA214002__testmultiplegenomes.RAST.CDS.920, Latilactobacillus_curvatus_ELA214002__testmultiplegenomes.RAST.CDS.919, Latilactobacillus_curvatus_ELA214002__testmultiplegenomes.RAST.CDS.352, Latilactobacillus_curvatus_ELA214002__testmultiplegenomes.RAST.CDS.1748, Latilactobacillus_curvatus_ELA214002__testmultiplegenomes.RAST.CDS.601, Latilactobacillus_curvatus_ELA214002__testmultiplegenomes.RAST.CDS.1740, Latilactobacillus_curvatus_ELA214002__testmultiplegenomes.RAST.CDS.1867, Latilactobacillus_curvatus_ELA214002__testmultiplegenomes.RAST.CDS.67, Latilactobacillus_curvatus_ELA214002__testmultiplegenomes.RAST.CDS.584, Latilactobacillus_curvatus_ELA214002__testmultiplegenomes.RAST.CDS.69, Latilactobacillus_curvatus_ELA214002__testmultiplegenomes.RAST.CDS.368, Latilactobacillus_curvatus_ELA214002__testmultiplegenomes.RAST.CDS.208